One subsystem of AGORA2 Streptococcus agalactiae GB00904, a genome-scale metabolic model of Streptococcus agalactiae GB00904, version 2.01: 11 reactions and 11 genes.

1. adenylsuccinate lyase, EC 4.3.2.2
   N6-(1,2-Dicarboxyethyl)-AMP <=> AMP + Fumarate  (cytosol)
   Genes: (SAG0354_RS115360 or WP_000572887.1) or (WP_000572887.1 or SAG0354_RS115360)

2. adenylosuccinate lyase, EC 4.3.2.2
   (S)-2-[5-Amino-1-(5-phospho-D-ribosyl)imidazole-4-carboxamido]succinate <=> 5-Amino-1-(5-Phospho-D-ribosyl)imidazole-4-carboxamide + Fumarate  (cytosol)
   Genes: (SAG0354_RS115360 or WP_000572887.1) or (WP_000572887.1 or SAG0354_RS115360)

3. Phosphoribosylaminoimidazolecarboxamide Formyltransferase, EC 2.1.2.3
   10-Formyltetrahydrofolate + 5-Amino-1-(5-Phospho-D-ribosyl)imidazole-4-carboxamide <=> 5-Formamido-1-(5-phospho-D-ribosyl)imidazole-4-carboxamide + 5,6,7,8-Tetrahydrofolate  (cytosol)
   Genes: 1154945.3.1346_12.peg

4. IMP Cyclohydrolase, EC 2.1.2.3, 3.5.4.10
   H2O + IMP <=> 5-Formamido-1-(5-phospho-D-ribosyl)imidazole-4-carboxamide  (cytosol)
   Genes: 1154945.3.1346_12.peg

5. Glutamine Phosphoribosyldiphosphate Amidotransferase, EC 2.4.2.14
   L-glutamine + H2O + 5-Phospho-alpha-D-ribose 1-diphosphate => L-glutamate + Diphosphate + 5-Phospho-beta-D-ribosylamine  (cytosol)
   Genes: 1154945.3.1342.peg

6. phosphoribosylglycinamide synthetase, EC 6.3.4.13
   ATP + Glycine + 5-Phospho-beta-D-ribosylamine => ADP + N1-(5-Phospho-D-ribosyl)glycinamide + H+ + phosphate  (cytosol)
   Genes: 1154945.3.1359.peg

7. phosphoribosylglycinamide formyltransferase, irreversible, EC 2.1.2.2
   10-Formyltetrahydrofolate + N1-(5-Phospho-D-ribosyl)glycinamide => N2-Formyl-N1-(5-phospho-D-ribosyl)glycinamide + H+ + 5,6,7,8-Tetrahydrofolate  (cytosol)
   Genes: 1154945.3.1344_3.peg

8. Phosphoribosylformylglycinamidine Synthase, EC 6.3.5.3
   ATP + N2-Formyl-N1-(5-phospho-D-ribosyl)glycinamide + L-glutamine + H2O => ADP + 2-(Formamido)-N1-(5-phospho-D-ribosyl)acetamidine + L-glutamate + H+ + phosphate  (cytosol)
   Genes: 1154945.3.1341_5_6.peg or 1154945.3.1341_5_6.peg

9. phosphoribosylaminoimidazole synthase, EC 6.3.3.1
   ATP + 2-(Formamido)-N1-(5-phospho-D-ribosyl)acetamidine => ADP + 5-amino-1-(5-phospho-D-ribosyl)imidazole + 2 H+ + phosphate  (cytosol)
   Genes: 1154945.3.1343_8.peg

10. Phosphoribosylaminoimidazole carboxylase, EC 4.1.1.21
   5-amino-1-(5-phospho-D-ribosyl)imidazole + ATP + Bicarbonate => 5-amino-1-(5-phospho-D-ribosyl)imidazole-4-carboxylate + ADP + H+ + phosphate  (cytosol)
   Genes: 1154945.3.1360_22.peg or 1154945.3.1361_9.peg

11. phosphoribosylaminoimidazolesuccinocarboxamide synthase, EC 6.3.2.6
   5-amino-1-(5-phospho-D-ribosyl)imidazole-4-carboxylate + L-aspartate + ATP => (S)-2-[5-Amino-1-(5-phospho-D-ribosyl)imidazole-4-carboxamido]succinate + ADP + H+ + phosphate  (cytosol)
   Genes: 1154945.3.1340_10.peg

Genes: SAG0354_RS115360, WP_000572887.1, 1154945.3.1346_12.peg, 1154945.3.1360_22.peg, 1154945.3.1361_9.peg, 1154945.3.1344_3.peg, 1154945.3.1342.peg, 1154945.3.1359.peg, 1154945.3.1343_8.peg, 1154945.3.1340_10.peg, 1154945.3.1341_5_6.peg

Subsystem: Purine synthesis